De Novo Triacylglycerol Biosynthesis TG(16:1(9Z)/16:0/22:5(7Z,10Z,13Z,16Z,19Z)) (SMP0154467)

Organism: Bos taurus
Category: Metabolite Pathway / Metabolic
Propagated by homology from SMP0021229

Description:
A triglyceride (TG, triacylglycerol, TAG, or triacylglyceride) is an ester derived from glycerol and three fatty acids. Triglycerides are the main constituents of body fat in humans and other animals, as well as vegetable fat. They are also present in the blood to enable the bidirectional transference of adipose fat and blood glucose from the liver, and are a major component of human skin oils. (Wikipedia) De novo biosynthesis of triglycerides is also known as the phosphatidic acid pathway, and it is mainly associated with the liver and adipose tissue. All membrane-localized enzymes are coloured dark green in the image. First, dihydroxyacetone phosphate (or glycerone phosphate) from glycolysis is used by the cytosolic enzyme glycerol-3-phosphate dehydrogenase [NAD(+)] to synthesize sn-glycerol 3-phosphate. Second, the mitochondrial outer membrane enzyme glycerol-3-phosphate acyltransferase esterifies an acyl-group to the sn-1 position of sn-glycerol 3-phosphate to form 1-acyl-sn-glycerol 3-phosphate (lysophosphatidic acid or LPA). The next three steps are localized to the endoplasmic reticulum membrane. The enzyme 1-acyl-sn-glycerol-3-phosphate acyltransferase converts LPA into phosphatidic acid (1,2-diacyl-sn-glycerol 3-phosphate) by esterifying an acyl-group to the sn-2 position of the glycerol backbone. Next, magnesium-dependent phosphatidate phosphatase catalyzes the conversion of phosphatidic acid into diacylglycerol. Last, the enzyme diacylglycerol O-acyltransferase synthesizes triacylglycerol from diacylglycerol and a fatty acyl-CoA.

Reactions among these elements:
1. PA(16:1(9Z)/16:0) + Water => DG(16:1(9Z)/16:0/0:0) + Phosphate; enzyme: Phosphatidate phosphatase
2. DG(16:1(9Z)/16:0/0:0) + Clupanodonoyl-CoA => TG(16:1(9Z)/16:0/22:5(7Z,10Z,13Z,16Z,19Z)) + Coenzyme A; enzyme: Diacylglycerol O-acyltransferase
3. Dihydroxyacetone phosphate + NADH => Glycerol 3-phosphate + NAD; enzyme: Glycerol-3-phosphate dehydrogenase [NAD(+)], cytoplasmic (GPD1)
4. Palmitoleyl-CoA + Glycerol 3-phosphate => Coenzyme A + LysoPA(16:1(9Z)/0:0); enzyme: Glycerol-3-phosphate acyltransferase (GNPAT), glycerol-3-phosphate acyltransferase

Proteins:
Glycerol-3-phosphate dehydrogenase [NAD(+)], cytoplasmic (GPD1, Q5EA88)

Metabolites:
Clupanodonoyl-CoA; Coenzyme A; DG(16:1(9Z)/16:0/0:0); Dihydroxyacetone phosphate; Glycerol 3-phosphate; Hydrogen Ion; LysoPA(16:1(9Z)/0:0); NAD; NADH; PA(16:1(9Z)/16:0); Palmitoleyl-CoA; Phosphate; TG(16:1(9Z)/16:0/22:5(7Z,10Z,13Z,16Z,19Z)); Water

References:
PMID 16305752, PMID 16276094, PMID 11860120, PMID 19393038, PMID 11827942, PMID 12077321